One subsystem of EMBL GEMs Rubrobacter aplysinae RV113, a genome-scale metabolic model of Rubrobacter aplysinae RV113: 6 reactions and 7 genes.
The model file names no subsystems; reactions are grouped by the subsystem or pathway that their identifiers have in BiGG, VMH, KEGG or MetaCyc, so a group may be only a fragment of its pathway.

1. Isocitrate lyase, EC 4.1.3.1
   Isocitrate -> Glyoxylate + Succinate  (cytosol)
   Genes: WP_047864893.1

2. Malate synthase, EC 2.3.3.9
   Acetyl-CoA + Glyoxylate + H2O -> CoA + H+ + L-Malate  (cytosol)
   Genes: WP_047863967.1

3. Malic enzyme (NADP), EC 1.1.1.40
   L-Malate + NADP+ -> CO2 + NADPH + Pyruvate  (cytosol)
   Genes: WP_047866457.1

4. Inorganic diphosphatase, EC 3.6.1.1
   H2O + Diphosphate -> H+ + 2 Phosphate  (cytosol)
   Genes: WP_047866283.1 or WP_053057816.1 or WP_084709311.1

5. Inorganic triphosphatase, EC 3.6.1.25
   H2O + Inorganic triphosphate -> H+ + Phosphate + Diphosphate  (cytosol)
   Genes: WP_047866283.1 or WP_053057816.1

6. Phosphoenolpyruvate carboxykinase, EC 4.1.1.49
   ATP + Oxaloacetate -> ADP + CO2 + Phosphoenolpyruvate  (cytosol)
   Genes: WP_047865805.1

Genes: WP_047864893.1, WP_047863967.1, WP_047866457.1, WP_047866283.1, WP_053057816.1, WP_084709311.1, WP_047865805.1

Subsystem: Anaplerotic Reactions